One subsystem of AGORA2 Escherichia coli FDA505, a genome-scale metabolic model of Escherichia coli FDA505, version 2.01: 23 reactions and 22 genes.

1. Carbamoyl-Phosphate Synthase (Glutamine-Hydrolysing), EC 6.3.5.5
   2 ATP + L-glutamine + Water + Bicarbonate => 2 ADP + Carbamoyl phosphate + L-glutamate + 2 proton + hydrogenphosphate  (cytosol)
   Genes: 1005471.3.91_4.peg or 1005471.3.92_1.peg
   Rhea 18636; KEGG R00575; MetaNetX MNXR96485

2. aspartate carbamoyltransferase, EC 2.1.3.2
   L-aspartate + Carbamoyl phosphate => N-Carbamoyl-L-aspartate + proton + hydrogenphosphate  (cytosol)
   Genes: 1005471.3.5045_5.peg
   Rhea 20016; KEGG R01397; MetaNetX MNXR96080

3. Dihydroorotase, EC 3.5.2.3
   (S)-dihydroorotate + Water <=> N-Carbamoyl-L-aspartate + proton  (cytosol)
   Genes: 1005471.3.1418_6.peg
   Rhea 24299; KEGG R01993; MetaNetX MNXR97428

4. CTP Synthase (Glutamine), EC 6.3.4.2
   ATP + L-glutamine + Water + UTP => ADP + CTP + L-glutamate + 2 proton + hydrogenphosphate  (cytosol)
   Genes: 1005471.3.3441_19.peg
   Rhea 26429; KEGG R00573; MetaNetX MNXR96945

5. dihydoorotic acid dehydrogenase (quinone8), EC 1.3.5.2
   (S)-dihydroorotate + Ubiquinone-8 => Orotate + Ubiquinol-8  (cytosol)
   Genes: 1005471.3.1102_12.peg
   MetaNetX MNXR68704

6. Orotidine-5-phosphate pyrophosphate phosphoribosyltransferase, EC 2.4.2.10
   Orotate + 5-Phospho-alpha-D-ribose 1-diphosphate => Orotidine 5-phosphate + Diphosphate  (cytosol)
   Genes: 1005471.3.4386_13.peg
   MetaNetX MNXR69599

7. Orotidine-5-Phosphate Decarboxylase, EC 4.1.1.23
   proton + Orotidine 5-phosphate => Carbon dioxide + UMP  (cytosol)
   Genes: 1005471.3.1799_14.peg
   Rhea 11599; KEGG R00965; MetaNetX MNXR102190

8. dihydroorotic acid (menaquinone-8), EC 1.3.5.2
   (S)-dihydroorotate + Menaquinone 8 => Menaquinol 8 + Orotate  (cytosol)
   Genes: 1005471.3.1102_12.peg
   MetaNetX MNXR26702

9. Uridine Kinase (ATP:Uridine), EC 2.7.1.213, 2.7.1.48
   ATP + Uridine => ADP + proton + UMP  (cytosol)
   Genes: ECFDA505_RS12000 or WP_001295424.1 or (WP_000808389.1 or ECFDA505_RS08310)
   KEGG R00964; MetaNetX MNXR105162

10. cytidine kinase (dCTP:Cytidine), EC 2.7.1.48
   Cytidine + dCTP => CMP + dCDP + proton  (cytosol)
   Genes: ECFDA505_RS12000 or (WP_000808389.1 or ECFDA505_RS08310)
   MetaNetX MNXR73903

11. cytidine kinase (dUTP:Cytidine), EC 2.7.1.48
   Cytidine + dUTP => CMP + dUDP + proton  (cytosol)
   Genes: ECFDA505_RS12000 or (WP_000808389.1 or ECFDA505_RS08310)
   MetaNetX MNXR73904

12. cytidine kinase (dATP:Cytidine), EC 2.7.1.48
   Cytidine + dATP => CMP + dADP + proton  (cytosol)
   Genes: ECFDA505_RS12000 or (ECFDA505_RS08310 or WP_000808389.1)
   MetaNetX MNXR59265

13. cytidine kinase (dGTP:Cytidine), EC 2.7.1.48
   Cytidine + dGTP => CMP + dGDP + proton  (cytosol)
   Genes: ECFDA505_RS12000 or (ECFDA505_RS08310 or WP_000808389.1)
   MetaNetX MNXR73843

14. cytidine kinase (dTTP:Cytidine), EC 2.7.1.48
   Cytidine + dTTP => CMP + dTDP + proton  (cytosol)
   Genes: ECFDA505_RS12000 or (ECFDA505_RS08310 or WP_000808389.1)
   MetaNetX MNXR73844

15. uridine kinase (GTP:Uridine), EC 2.7.1.48
   GTP + Uridine => GDP + proton + UMP  (cytosol)
   Genes: ECFDA505_RS12000 or WP_001295424.1 or (WP_000808389.1 or ECFDA505_RS08310)
   KEGG R00968; MetaNetX MNXR105163

16. uridine kinase (ITP:Uridine), EC 2.7.1.48
   ITP(3-) + Uridine => proton + IDP(3-) + UMP  (cytosol)
   Genes: ECFDA505_RS12000 or WP_001295424.1 or (WP_000808389.1 or ECFDA505_RS08310)
   KEGG R00970; MetaNetX MNXR105164

17. uridine kinase (UTP:Uridine), EC 2.7.1.48
   Uridine + UTP => proton + UDP + UMP  (cytosol)
   Genes: ECFDA505_RS12000 or (WP_000808389.1 or ECFDA505_RS08310)
   MetaNetX MNXR73712

18. uridine kinase (dCTP:Uridine), EC 2.7.1.48
   dCTP + Uridine => dCDP + proton + UMP  (cytosol)
   Genes: ECFDA505_RS12000 or (ECFDA505_RS08310 or WP_000808389.1)
   MetaNetX MNXR73895

19. uridine kinase (dUTP:Uridine), EC 2.7.1.48
   dUTP + Uridine => dUDP + proton + UMP  (cytosol)
   Genes: ECFDA505_RS12000 or (WP_000808389.1 or ECFDA505_RS08310)
   MetaNetX MNXR73896

20. uridine kinase (dATP:Uridine), EC 2.7.1.48
   dATP + Uridine => dADP + proton + UMP  (cytosol)
   Genes: ECFDA505_RS12000 or (ECFDA505_RS08310 or WP_000808389.1)
   MetaNetX MNXR59266

21. uridine kinase (dGTP:Uridine), EC 2.7.1.48
   dGTP + Uridine => dGDP + proton + UMP  (cytosol)
   Genes: ECFDA505_RS12000 or (ECFDA505_RS08310 or WP_000808389.1)
   MetaNetX MNXR73814

22. uridine kinase (dTTP:Uridine), EC 2.7.1.48
   dTTP + Uridine => dTDP + proton + UMP  (cytosol)
   Genes: ECFDA505_RS12000 or (ECFDA505_RS08310 or WP_000808389.1)
   MetaNetX MNXR73845

23. yUMP synthetase, EC 4.2.1.70
   alpha-D-Ribose 5-phosphate + uracil <=> Water + Pseudouridine 5-phosphate  (cytosol)
   Genes: (ECFDA505_RS06500 and ECFDA505_RS10700) or (ECFDA505_RS17335 and (WP_000079092.1 or ECFDA505_RS09230) and ECFDA505_RS16200 and ECFDA505_RS11330 and ECFDA505_RS24265 and (WP_000846342.1 or ECFDA505_RS17990))
   MetaNetX MNXR70083

Subsystem: Pyrimidine synthesis